methylerythritol phosphate pathway II in an organism or community that the file does not name
Subsystem of GCA_010120595.1 (dienerlab/2026_strain_course), a genome-scale metabolic model of an organism or community that the file does not name. It holds 3 reactions and 2 genes.

1. Isopentenyl-diphosphate delta3-delta2-isomerase (rxn00830_c0), EC 5.3.3.2
   Isopentenyldiphosphate ⇌ DMAPP  (cytosol)
   Genes: CP038020_1_1080
   KEGG R01123; MetaNetX MNXR100796

2. dTDP-4-amino-4,6-dideoxy-D-glucose acetyltransferase (rxn11409_c0), EC 2.3.1.39
   Acetyl-CoA + dTDP-4-amino-4,6-dideoxy-D-galactose → H+ + CoA + dTDP-4-acetamido-4,6-dideoxy-D-galactose  (cytosol)
   Genes: CP038020_1_849
   KEGG R10142; MetaNetX MNXR104757

3. Isopentenyl phosphate isomerase (rxn13773_c0), EC 5.3.3.2
   Isopentenyl phosphate ⇌ DMAP  (cytosol)
   Genes: CP038020_1_1080